E. coli iJR904 (bioasp/meneco-pp): Cofactor and Prosthetic Group Biosynthesis
Organism: an organism or community that the file does not name
149 reactions.
The model file names no subsystems; reactions are grouped by the subsystem or pathway that their identifiers have in BiGG, VMH, KEGG or MetaCyc, so a group may be only a fragment of its pathway.

1. 2-Methyl-4-amino-5-hydroxymethylpyrimidine diphosphatase (2MAHMP)
   2-Methyl-4-amino-5-hydroxymethylpyrimidine diphosphate + H2O => H+ + 4-Amino-2-methyl-5-phosphomethylpyrimidine + Phosphate  (cytosol)

2. Acyl-carrier protein synthase (ACPS1), EC 2.7.8.7
   Apoprotein + CoA => H+ + ACP + Adenosine 3',5'-bisphosphate  (cytosol)

3. 4-amino-4-deoxychorismate synthase (ADCS), EC 2.6.1.85
   Chorismate + gln-L => glu-L + 4-amino-4-deoxychorismate  (cytosol)

4. 4-aminobenzoate synthase (ADCL), EC 4.1.3.38
   4-amino-4-deoxychorismate => Pyruvate + H+ + 4-Aminobenzoate  (cytosol)

5. Dihydropteroate synthase (DHPS2), EC 2.5.1.15
   4-Aminobenzoate + 6-hydroxymethyl-dihydropterin pyrophosphate => Diphosphate + Dihydropteroate  (cytosol)

6. Dihydrofolate synthase (DHFS), EC 6.3.2.12, 6.3.2.17
   ATP C10H12N5O13P3 + Dihydropteroate + glu-L => ADP C10H12N5O10P2 + H+ + 7,8-Dihydrofolate + Phosphate  (cytosol)

7. 1-deoxy-D-xylulose 5-phosphate synthase (DXPS), EC 2.2.1.7
   Glyceraldehyde 3-phosphate + H+ + Pyruvate => CO2 + 1-deoxy-D-xylulose 5-phosphate  (cytosol)

8. 1-deoxy-D-xylulose reductoisomerase (DXPRIi), EC 1.1.1.267
   1-deoxy-D-xylulose 5-phosphate + H+ + NADPH => NADP+ + 2-C-methyl-D-erythritol 4-phosphate  (cytosol)

9. 2-C-methyl-D-erythritol 4-phosphate cytidylyltransferase (MEPCT), EC 2.7.7.60
   2-C-methyl-D-erythritol 4-phosphate + CTP C9H12N3O14P3 + H+ => 4-(cytidine 5'-diphospho)-2-C-methyl-D-erythritol + Diphosphate  (cytosol)

10. 4-(cytidine 5'-diphospho)-2-C-methyl-D-erythritol kinase (CDPMEK), EC 2.7.1.148
   4-(cytidine 5'-diphospho)-2-C-methyl-D-erythritol + ATP C10H12N5O13P3 => ADP C10H12N5O10P2 + H+ + 2-phospho-4-(cytidine 5'-diphospho)-2-C-methyl-D-erythritol  (cytosol)

11. 2-C-methyl-D-erythritol 2,4-cyclodiphosphate synthase (MECDPS), EC 4.6.1.12
   2-phospho-4-(cytidine 5'-diphospho)-2-C-methyl-D-erythritol => CMP C9H12N3O8P + 2-C-methyl-D-erythritol 2,4-cyclodiphosphate  (cytosol)

12. 2C-methyl-D-erythritol 2,4 cyclodiphosphate dehydratase (MECDPDH2)
   2-C-methyl-D-erythritol 2,4-cyclodiphosphate + NADH => H2O + 1-hydroxy-2-methyl-2-(E)-butenyl 4-diphosphate + NAD+  (cytosol)

13. 1-hydroxy-2-methyl-2-(E)-butenyl 4-diphosphate reductase (dmpp) (DMPPS), EC 1.17.1.2
   1-hydroxy-2-methyl-2-(E)-butenyl 4-diphosphate + H+ + NADH => Dimethylallyl diphosphate + H2O + NAD+  (cytosol)

14. Dimethylallyltranstransferase (DMATT), EC 2.5.1.1
   Dimethylallyl diphosphate + Isopentenyl diphosphate => Diphosphate + Geranyl diphosphate  (cytosol)

15. Geranyltranstransferase (GRTT), EC 2.5.1.10
   Geranyl diphosphate + Isopentenyl diphosphate => Farnesyl diphosphate + Diphosphate  (cytosol)

16. Heme O synthase (HEMEOS), EC 2.5.1.-
   Farnesyl diphosphate + H2O + Protoheme C34H30FeN4O4 => Diphosphate + Heme O C49H56FeN4O5  (cytosol)

17. Octaprenyl pyrophosphate synthase (OCTDPS), EC 2.5.1.90
   Farnesyl diphosphate + 5 Isopentenyl diphosphate => All-trans-Octaprenyl diphosphate + 5 Diphosphate  (cytosol)

18. 1,4-dihydroxy-2-naphthoate octaprenyltransferase (DHNAOT4), EC 2.5.1.74
   1,4-Dihydroxy-2-naphthoate + H+ + All-trans-Octaprenyl diphosphate => CO2 + 2-Demethylmenaquinol 8 + Diphosphate  (cytosol)

19. S-adenosylmethione:2-demthylmenaquinole methyltransferase (menaquinone 8) (AMMQLT8), EC 2.1.1.163
   2-Demethylmenaquinol 8 + S-Adenosyl-L-methionine => H+ + Menaquinol 8 + S-Adenosyl-L-homocysteine  (cytosol)

20. Hydroxybenzoate octaprenyltransferase (HBZOPT), EC 2.5.1.39
   4-Hydroxybenzoate + All-trans-Octaprenyl diphosphate => 3-Octaprenyl-4-hydroxybenzoate + Diphosphate  (cytosol)

21. Octaprenyl-hydroxybenzoate decarboxylase (OPHBDC), EC 4.1.1.98
   3-Octaprenyl-4-hydroxybenzoate + H+ => CO2 + 2-Octaprenylphenol  (cytosol)

22. 2-Octaprenylphenol hydroxylase (anaerobic) (OPHHX3)
   2-Octaprenylphenol + 2 ATP C10H12N5O13P3 + 3 H2O + NAD+ => 2 ADP C10H12N5O10P2 + 3 H+ + 2 Phosphate + 2-Octaprenyl-6-hydroxyphenol + NADH  (cytosol)

23. 2-octaprenyl-6-hydroxyphenol methylase (OHPHM), EC 2.1.1.222
   2-Octaprenyl-6-hydroxyphenol + S-Adenosyl-L-methionine => H+ + 2-Octaprenyl-6-methoxyphenol + S-Adenosyl-L-homocysteine  (cytosol)

24. 2-octaprenyl-6-methoxyphenol hydroxylase (OMPHHX)
   2-Octaprenyl-6-methoxyphenol + 0.5 O2 => 2-Octaprenyl-6-methoxy-1,4-benzoquinol  (cytosol)

25. 2-Octaprenyl-6-methoxy-benzoquinol methylase (OMBZLM), EC 2.1.1.201
   2-Octaprenyl-6-methoxy-1,4-benzoquinol + S-Adenosyl-L-methionine => H+ + 2-Octaprenyl-3-methyl-6-methoxy- 1,4-benzoquinol + S-Adenosyl-L-homocysteine  (cytosol)

26. 2-Octaprenyl-3-methyl-6-methoxy-1,4-benzoquinol hydroxylase (OMMBLHX)
   2-Octaprenyl-3-methyl-6-methoxy- 1,4-benzoquinol + 0.5 O2 => 2-Octaprenyl-3-methyl-5-hydroxy-6-methoxy-1,4-benzoquinol  (cytosol)

27. 3-Dimethylubiquinonol 3-methyltransferase (DMQMT), EC 2.1.1.64
   2-Octaprenyl-3-methyl-5-hydroxy-6-methoxy-1,4-benzoquinol + S-Adenosyl-L-methionine => H+ + Ubiquinol-8 + S-Adenosyl-L-homocysteine  (cytosol)

28. 2-Octaprenyl-3-methyl-6-methoxy-1,4-benzoquinol hydroxylase (anaerobic) (OMMBLHX3)
   2-Octaprenyl-3-methyl-6-methoxy- 1,4-benzoquinol + 2 ATP C10H12N5O13P3 + 3 H2O + NAD+ => 2 ADP C10H12N5O10P2 + 3 H+ + 2-Octaprenyl-3-methyl-5-hydroxy-6-methoxy-1,4-benzoquinol + 2 Phosphate + NADH  (cytosol)

29. Undecaprenyl diphosphate synthase (UDCPDPS), EC 2.5.1, 2.5.1.31, 2.5.1.
   Farnesyl diphosphate + 8 Isopentenyl diphosphate => Undecaprenyl diphosphate + 8 Diphosphate  (cytosol)

30. Isopentenyl-diphosphate D-isomerase (IPDDI), EC 5.3.3.2
   Isopentenyl diphosphate <=> Dimethylallyl diphosphate  (cytosol)

31. 1-hydroxy-2-methyl-2-(E)-butenyl 4-diphosphate reductase (ipdp) (IPDPS), EC 1.17.1.2
   1-hydroxy-2-methyl-2-(E)-butenyl 4-diphosphate + H+ + NADH => H2O + Isopentenyl diphosphate + NAD+  (cytosol)

32. Pyridoxine 5'-phosphate synthase (PDX5PS)
   1-deoxy-D-xylulose 5-phosphate + NAD+ + O-Phospho-4-hydroxy-L-threonine => CO2 + H+ + 2 H2O + Phosphate + Pyridoxine 5'-phosphate + NADH  (cytosol)

33. Pyridoxine 5'-phosphate oxidase (anaerboic (PDX5PO2)
   NAD+ + Pyridoxine 5'-phosphate => H+ + Pyridoxal 5'-phosphate + NADH  (cytosol)

34. D-alanine transaminase (ALATA_D2)
   ala-D + Pyridoxal 5'-phosphate => Pyruvate + Pyridoxamine 5'-phosphate  (cytosol)

35. Hypothetical enyme (HYPOE), EC 3.1.3.74
   H2O + Pyridoxamine 5'-phosphate => Pyridoxamine + Phosphate  (cytosol)

36. Pyridoxamine kinase (PYDAMK), EC 2.7.1.35
   ATP C10H12N5O13P3 + Pyridoxamine => Pyridoxamine 5'-phosphate + ADP C10H12N5O10P2 + H+  (cytosol)

37. Pyridoxamine 5'-phosphate oxidase (PYAM5PO), EC 1.4.3.5
   H2O + O2 + Pyridoxamine 5'-phosphate => Hydrogen peroxide + Pyridoxal 5'-phosphate + Ammonium  (cytosol)

38. Alanine transaminase (ALATA_L2)
   ala-L + Pyridoxal 5'-phosphate => Pyruvate + Pyridoxamine 5'-phosphate  (cytosol)

39. Pyridoxal 5-phosphate phosphatase (PYDXPP), EC 3.1.3.74
   H2O + Pyridoxal 5'-phosphate => Pyridoxal + Phosphate  (cytosol)

40. Pyridoxal kinase (PYDXK), EC 2.7.1.35
   ATP C10H12N5O13P3 + Pyridoxal => ADP C10H12N5O10P2 + H+ + Pyridoxal 5'-phosphate  (cytosol)

41. Pyridoxine 5'-phosphate oxidase (PDX5POi), EC 1.4.3.5
   O2 + Pyridoxine 5'-phosphate => Hydrogen peroxide + Pyridoxal 5'-phosphate  (cytosol)

42. Pyridoxine 5-phosphate phosphatase (PDXPP), EC 3.1.3.74
   H2O + Pyridoxine 5'-phosphate => Pyridoxine + Phosphate  (cytosol)

43. Pyridoxine kinase (PYDXNK), EC 2.7.1.35
   ATP C10H12N5O13P3 + Pyridoxine => ADP C10H12N5O10P2 + H+ + Pyridoxine 5'-phosphate  (cytosol)

44. Thiazole phosphate synthesis (THZPSN)
   ATP C10H12N5O13P3 + cys-L + 1-deoxy-D-xylulose 5-phosphate + tyr-L => H+ + 4-Hydroxy-benzyl alcohol + AMP C10H12N5O7P + 4-Methyl-5-(2-phosphoethyl)-thiazole + CO2 + ala-L + H2O + Diphosphate  (cytosol)

45. Thiamine-phosphate diphosphorylase (TMPPP), EC 2.5.1.3
   2-Methyl-4-amino-5-hydroxymethylpyrimidine diphosphate + 4-Methyl-5-(2-phosphoethyl)-thiazole + H+ => Thiamin monophosphate + Diphosphate  (cytosol)

46. Thiamine-phosphate kinase (TMPK), EC 2.7.4.16
   ATP C10H12N5O13P3 + Thiamin monophosphate => ADP C10H12N5O10P2 + Thiamine diphosphate  (cytosol)

47. 2-oxoglutarate decarboxylase (OXGDC2), EC 4.1.1.71
   2-Oxoglutarate + H+ + Thiamine diphosphate => CO2 + Succinate semialdehyde-thiamin diphosphate anion  (cytosol)

48. 2-succinyl-6-hydroxy-2,4-cyclohexadiene 1-carboxylate synthase (SHCHCS2)
   Isochorismate + Succinate semialdehyde-thiamin diphosphate anion => Pyruvate + Thiamine diphosphate + 2-Succinyl-6-hydroxy-2,4-cyclohexadiene-1-carboxylate  (cytosol)

49. O-succinylbenzoate-CoA synthase (SUCBZS), EC 4.2.1.113
   2-Succinyl-6-hydroxy-2,4-cyclohexadiene-1-carboxylate => O-Succinylbenzoate + H2O  (cytosol)

50. O-succinylbenzoate-CoA ligase (SUCBZL), EC 6.2.1.26
   ATP C10H12N5O13P3 + CoA + O-Succinylbenzoate => O-Succinylbenzoyl-CoA + Diphosphate + AMP C10H12N5O7P  (cytosol)

51. Naphthoate synthase (NPHS), EC 4.1.3.36
   O-Succinylbenzoyl-CoA => 1,4-Dihydroxy-2-naphthoate + CoA  (cytosol)

52. Thiamin pyrophosphatase (TDP), EC 3.6.1, 3.6.1.-, 3.6.1.15
   H2O + Thiamine diphosphate => H+ + Thiamin monophosphate + Phosphate  (cytosol)

53. Gamma-glutamylcysteine synthetase (GLUCYS), EC 6.3.2.2
   ATP C10H12N5O13P3 + cys-L + glu-L => ADP C10H12N5O10P2 + H+ + Gamma-L-Glutamyl-L-cysteine + Phosphate  (cytosol)

54. Glutathione synthetase (GTHS), EC 6.3.2.3
   ATP C10H12N5O13P3 + Gamma-L-Glutamyl-L-cysteine + Glycine => Reduced glutathione + ADP C10H12N5O10P2 + H+ + Phosphate  (cytosol)

55. Formaldehyde glutathione ligase (spontaneous) (FALGTHLs), EC 4.4.1.22
   Formaldehyde + Reduced glutathione <=> Hydroxymethylglutathione  (cytosol)

56. Formaldehyde dehydrogenase (FALDH2), EC 1.1.1, 1.1.1.284
   Hydroxymethylglutathione + NAD+ <=> H+ + S-Formylglutathione + NADH  (cytosol)

57. S-Formylglutathione hydralase (SFGTHi), EC 3.1.2.12
   S-Formylglutathione + H2O => Reduced glutathione + H+ + Formate  (cytosol)

58. Glutathione oxidoreductase (GTHOr), EC 1.8.1.7
   Oxidized glutathione + H+ + NADPH <=> 2 Reduced glutathione + NADP+  (cytosol)

59. Glutamyl-tRNA synthetase (GLUTRS), EC 6.1.1, 6.1.1.17, 6.1.1.24
   ATP C10H12N5O13P3 + glu-L + TRNA (Glu) => Diphosphate + AMP C10H12N5O7P + L-Glutamyl-tRNA(Glu)  (cytosol)

60. Glutamyl-tRNA reductase (GLUTRR), EC 1.2.1.70
   L-Glutamyl-tRNA(Glu) + H+ + NADPH => L-Glutamate 1-semialdehyde + NADP+ + TRNA (Glu)  (cytosol)

61. Glutamate-1-semialdehyde aminotransferase (G1SAT), EC 5.4.3.8
   L-Glutamate 1-semialdehyde <=> 5-Amino-4-oxopentanoate  (cytosol)

62. Porphobilinogen synthase (PPBNGS), EC 4.2.1.24
   2 5-Amino-4-oxopentanoate => H+ + 2 H2O + Porphobilinogen  (cytosol)

63. Hydroxymethylbilane synthase (HMBS), EC 2.5.1.61, 4.3.1.8
   H2O + 4 Porphobilinogen => Hydroxymethylbilane + 4 Ammonium  (cytosol)

64. Uroporphyrinogen-III synthase (UPP3S), EC 4.2.1.75
   Hydroxymethylbilane => Uroporphyrinogen III + H2O  (cytosol)

65. Uroporphyrinogen methyltransferase (UPP3MT), EC 2.1.1.107
   2 S-Adenosyl-L-methionine + Uroporphyrinogen III => H+ + Dihydrosirohydrochlorin + 2 S-Adenosyl-L-homocysteine  (cytosol)

66. Sirohydrochlorin dehydrogenase (NAD) (SHCHD2), EC 1.3.1.76
   Dihydrosirohydrochlorin + NAD+ => H+ + Sirohydrochlorin + NADH  (cytosol)

67. Sirohydrochlorin ferrochelatase (SHCHF), EC 4.99.1.4
   Fe2+ + Sirohydrochlorin => 3 H+ + Siroheme C42H36FeN4O16  (cytosol)

68. Uroporphyrinogen decarboxylase (uroporphyrinogen III) (UPPDC1), EC 4.1.1.37
   4 H+ + Uroporphyrinogen III => Coproporphyrinogen III + 4 CO2  (cytosol)

69. Coproporphyrinogen oxidase (O2 required) (CPPPGO), EC 1.3.3.3
   Coproporphyrinogen III + 2 H+ + O2 => 2 CO2 + 2 H2O + Protoporphyrinogen IX  (cytosol)

70. Protoporphyrinogen oxidase (aerobic) (PPPGO), EC 1.3.3.4
   1.5 O2 + Protoporphyrinogen IX => 3 H2O + Protoporphyrin  (cytosol)

71. Ferrochelatase (FCLT), EC 4.99.1.1
   Fe2+ + Protoporphyrin => 2 H+ + Protoheme C34H30FeN4O4  (cytosol)

72. Protoporphyrinogen oxidase (anaerobic) (PPPGO3), EC 1.3.3.4
   3 Fumarate + Protoporphyrinogen IX => 3 Succinate + Protoporphyrin  (cytosol)

73. Oxygen Independent coproporphyrinogen-III oxidase (CPPPGO2), EC 1.3.98.3, 1.3.99.22
   2 S-Adenosyl-L-methionine + Coproporphyrinogen III => 2 CO2 + 2 dad-5 + Protoporphyrinogen IX + 2 met-L  (cytosol)

74. 5'-deoxyadenosine nuclosidase (5DOAN)
   dad-5 + H2O => 5'-deoxyribose + Adenine  (cytosol)

75. O-Phospho-4-hydroxy-L-threonine:2-oxoglutarate aminotransferase (OHPBAT), EC 2.6.1.52
   glu-L + 2-Oxo-3-hydroxy-4-phosphobutanoate <=> 2-Oxoglutarate + O-Phospho-4-hydroxy-L-threonine  (cytosol)

76. 4-Hydroxy-L-threonine synthase (4HTHRS), EC 4.2.3, 4.2.3.1
   H2O + O-Phospho-4-hydroxy-L-threonine => 4-Hydroxy-L-threonine + Phosphate  (cytosol)

77. Adenosylmethionine-8-amino-7-oxononanoate transaminase (AMAOTr), EC 2.6.1.62
   8-Amino-7-oxononanoate + S-Adenosyl-L-methionine <=> 7,8-Diaminononanoate + S-Adenosyl-4-methylthio-2-oxobutanoate  (cytosol)

78. Dethiobiotin synthase (DBTS), EC 6.3.3.3
   ATP C10H12N5O13P3 + CO2 + 7,8-Diaminononanoate => ADP C10H12N5O10P2 + 3 H+ + Phosphate + Dethiobiotin  (cytosol)

79. Biotin synthase (BTS4), EC 2.8.1.6
   S-Adenosyl-L-methionine + Dethiobiotin + Sulfur => H+ + Biotin + dad-5 + met-L  (cytosol)

80. 4-amino-2-methyl-5-phosphomethylpyrimidine synthetase (AMPMS2)
   5-amino-1-(5-phospho-D-ribosyl)imidazole + H2O + NAD+ => 3 H+ + 4-Amino-2-methyl-5-phosphomethylpyrimidine + 2 Formate + NADH  (cytosol)

81. Aspartate 1-decarboxylase (ASP1DC), EC 4.1.1.11, 4.1.1.15
   asp-L + H+ => CO2 + ala-B  (cytosol)

82. Pantothenate synthase (PANTS), EC 6.3.2.1
   ala-B + ATP C10H12N5O13P3 + (R)-Pantoate => H+ + Diphosphate + AMP C10H12N5O7P + (R)-Pantothenate  (cytosol)

83. Pantothenate kinase (PNTK), EC 2.7.1.33
   ATP C10H12N5O13P3 + (R)-Pantothenate => ADP C10H12N5O10P2 + H+ + D-4'-Phosphopantothenate  (cytosol)

84. Phosphopantothenate-cysteine ligase (PPNCL2), EC 6.3.2.5
   D-4'-Phosphopantothenate + CTP C9H12N3O14P3 + cys-L => H+ + N-((R)-4-Phosphopantothenoyl)-L-cysteine + Diphosphate + CMP C9H12N3O8P  (cytosol)

85. Phosphopantothenoylcysteine decarboxylase (PPCDC), EC 4.1.1.36
   N-((R)-4-Phosphopantothenoyl)-L-cysteine + H+ => CO2 + Pantetheine 4'-phosphate  (cytosol)

86. Pantetheine-phosphate adenylyltransferase (PTPATi), EC 2.7.7.3
   ATP C10H12N5O13P3 + H+ + Pantetheine 4'-phosphate => Dephospho-CoA + Diphosphate  (cytosol)

87. Dephospho-CoA kinase (DPCOAK), EC 2.7.1.24
   ATP C10H12N5O13P3 + Dephospho-CoA => ADP C10H12N5O10P2 + H+ + CoA  (cytosol)

88. Triphosphoribosyl-dephospho-CoA synthase (TPRDCOAS), EC 2.4.2.52
   ATP C10H12N5O13P3 + Dephospho-CoA => 2'-(5''-triphosphoribosyl)-3'-dephospho-CoA + Adenine  (cytosol)

89. L-aspartate oxidase (ASPO3)
   asp-L + Ubiquinone-8 => H+ + Iminoaspartate + Ubiquinol-8  (cytosol)

90. Quinolinate synthase (QULNS), EC 2.5.1.72
   Dihydroxyacetone phosphate + Iminoaspartate => 2 H2O + Quinolinate + Phosphate  (cytosol)

91. Nicotinate-nucleotide diphosphorylase (carboxylating) (NNDPR), EC 2.4.2.19
   2 H+ + 5-Phospho-alpha-D-ribose 1-diphosphate + Quinolinate => CO2 + Diphosphate + Nicotinate D-ribonucleotide  (cytosol)

92. Nicotinate-nucleotide dimethylbenzimidazole phosphoribosyltransferase (NNDMBRT), EC 2.4.2.21
   5,6-Dimethylbenzimidazole + Nicotinate D-ribonucleotide => H+ + Nicotinate + N1-(5-Phospho-alpha-D-ribosyl)-5,6-dimethylbenzimidazole  (cytosol)

93. Nicotinic acid mononucleotide pyrophosphorylase (NAMNPP), EC 6.3.4.21
   ATP C10H12N5O13P3 + H2O + Nicotinate + 5-Phospho-alpha-D-ribose 1-diphosphate => ADP C10H12N5O10P2 + Diphosphate + Phosphate + Nicotinate D-ribonucleotide  (cytosol)

94. L-aspartate oxidase (ASPO4)
   asp-L + Menaquinone 8 => H+ + Menaquinol 8 + Iminoaspartate  (cytosol)

95. L-aspartate oxidase (ASPO5), EC 1.5.99
   asp-L + Fumarate => Succinate + H+ + Iminoaspartate  (cytosol)

96. Biotin sulfoxide reductase (BSORx)
   D-biotin d-sulfoxide + H+ + NADH => H2O + Biotin + NAD+  (cytosol)

97. Biotin sulfoxide reductase (BSORy), EC 1.-.-.-
   D-biotin d-sulfoxide + H+ + NADPH => NADP+ + H2O + Biotin  (cytosol)

98. Cobinamide adenyltransferase (CBIAT), EC 2.5.1.17
   ATP C10H12N5O13P3 + Cobinamide + H+ <=> Adenosyl cobinamide + Inorganic triphosphate  (cytosol)

99. Adenosyl cobinamide kinase (ADOCBIK), EC 2.7.1.156
   Adenosyl cobinamide + ATP C10H12N5O13P3 => ADP C10H12N5O10P2 + H+ + Adenosyl cobinamide phosphate  (cytosol)

100. Adenosyl cobinamide phosphate guanyltransferase (ACBIPGT), EC 2.7.7.62
   Adenosyl cobinamide phosphate + GTP C10H12N5O14P3 + H+ => Adenosine-GDP-cobinamide + Diphosphate  (cytosol)

101. Cob(I)alamin adenosyltransferase (CBLAT), EC 2.5.1.17
   ATP C10H12N5O13P3 + Cob(I)alamin + H+ <=> Adenosylcobalamin + Inorganic triphosphate  (cytosol)

102. Chorismate pyruvate lyase (CHRPL), EC 4.1.3.40
   Chorismate => Pyruvate + 4-Hydroxybenzoate  (cytosol)

103. 3,4-Dihydroxy-2-butanone-4-phosphate synthase (DB4PS), EC 4.1.99.12
   ru5p-D => H+ + 3,4-dihydroxy-2-butanone 4-phosphate + Formate  (cytosol)

104. Riboflavin synthase (RBFSa), EC 2.5.1.78, 2.5.1.9
   4-(1-D-Ribitylamino)-5-aminouracil + 3,4-dihydroxy-2-butanone 4-phosphate => 6,7-Dimethyl-8-(1-D-ribityl)lumazine + 2 H2O + Phosphate  (cytosol)

105. Riboflavin synthase (RBFSb), EC 2.5.1.9
   2 6,7-Dimethyl-8-(1-D-ribityl)lumazine => 4-(1-D-Ribitylamino)-5-aminouracil + Riboflavin C17H20N4O6  (cytosol)

106. Flavin reductase (NAD) (FLVRx), EC 1.5.1.36, 1.5.1.41
   H+ + NADH + Riboflavin C17H20N4O6 => Reduced riboflavin + NAD+  (cytosol)

107. Riboflavin kinase (RBFK), EC 2.7.1.26
   ATP C10H12N5O13P3 + Riboflavin C17H20N4O6 => ADP C10H12N5O10P2 + H+ + FMN C17H19N4O9P  (cytosol)

108. FMN adenylyltransferase (FMNAT), EC 2.7.7.2
   ATP C10H12N5O13P3 + FMN C17H19N4O9P + H+ => Diphosphate + FAD  (cytosol)

109. FMN reductase (FMNRx), EC 1.5.1.-, 1.5.1.36, 1.5.1.39
   FMN C17H19N4O9P + H+ + NADH => Reduced FMN + NAD+  (cytosol)

110. FMN reductase (FMNRx2), EC 1.5.1.-, 1.5.1.38, 1.5.1.39
   FMN C17H19N4O9P + H+ + NADPH => NADP+ + Reduced FMN  (cytosol)

111. 2,3-dihydroxybenzoylserine hydrolase (DHBSH)
   2,3-dihydroxybenzoylserine + H2O => 2,3-Dihydroxybenzoate + ser-L  (cytosol)

112. 2,3-dihydro-2,3-dihydroxybenzoate dehydrogenase (DHBD), EC 1.3.1.28
   2,3-Dihydro-2,3-dihydroxybenzoate + NAD+ <=> H+ + 2,3-Dihydroxybenzoate + NADH  (cytosol)

113. 2,3-dihydroxybenzoate adenylate synthase (DHBS), EC 2.7.7.58
   2,3-Dihydroxybenzoate + ATP C10H12N5O13P3 + H+ => Diphosphate + (2,3-Dihydroxybenzoyl)adenylate  (cytosol)

114. Enterochelin synthase (ENTCS)
   3 (2,3-Dihydroxybenzoyl)adenylate + 3 L-seryl-AMP => 9 H+ + Enterochelin + 6 AMP C10H12N5O7P  (cytosol)

115. 1-Deoxy-D-xylulose kinase (DXYLK), EC 2.7.1
   ATP C10H12N5O13P3 + 1-deoxy-D-xylulose => ADP C10H12N5O10P2 + H+ + 1-deoxy-D-xylulose 5-phosphate  (cytosol)

116. Erythrose 4-phosphate dehydrogenase (E4PD), EC 1.2.1.72
   D-Erythrose 4-phosphate + H2O + NAD+ <=> 2 H+ + 4-Phospho-D-erythronate + NADH  (cytosol)

117. Erythronate 4-phosphate (4per) dehydrogenase (PERD), EC 1.1.1.290
   4-Phospho-D-erythronate + NAD+ <=> 2-Oxo-3-hydroxy-4-phosphobutanoate + H+ + NADH  (cytosol)

118. FAD reductase (FADRx), EC 1.5.1.36, 1.5.1.37, 1.5.1.45
   FAD + H+ + NADH => FADH2 + NAD+  (cytosol)

119. FAD reductase (FADRx2), EC 1.5.1.30, 1.5.1.45
   FAD + H+ + NADPH => NADP+ + FADH2  (cytosol)

120. Fe(III) reduction (FE3Ri)
   FADH2 + 2 Iron (Fe3+) => 2 H+ + 2 Fe2+ + FAD  (cytosol)

121. GDP diphosphokinase (GDPDPK), EC 2.7.6.5
   ATP C10H12N5O13P3 + GDP C10H12N5O11P2 => Guanosine 3',5'-bis(diphosphate) + H+ + AMP C10H12N5O7P  (cytosol)

122. Guanosine-3',5'-bis(diphosphate) 3'-diphosphatase (PPGPPDP), EC 3.1.7.2
   H2O + Guanosine 3',5'-bis(diphosphate) => Diphosphate + GDP C10H12N5O11P2  (cytosol)

123. Glutathione hydralase (periplasmic) (GTHRDHpp), EC 3.4.19, 3.4.19.13
   Reduced glutathione + H2O => glu-L + Cys Gly C5H10N2O3S  (periplasm)

124. GTP cyclohydrolase I (GTPCI), EC 3.5.4.16
   GTP C10H12N5O14P3 + H2O => 2-Amino-4-hydroxy-6-(erythro-1,2,3-trihydroxypropyl)dihydropteridine triphosphate + H+ + Formate  (cytosol)

125. Dihydroneopterin triphosphate 2'-epimerase (DHPTPE), EC 5.1.99.
   2-Amino-4-hydroxy-6-(erythro-1,2,3-trihydroxypropyl)dihydropteridine triphosphate <=> Dihydromonapterin-triphosphate  (cytosol)

126. Dihydroneopterin triphosphate pyrophosphatase (DNTPPA), EC 3.6.1.67
   2-Amino-4-hydroxy-6-(erythro-1,2,3-trihydroxypropyl)dihydropteridine triphosphate + H2O => Dihydroneopterin monophosphate + H+ + Diphosphate  (cytosol)

127. Dihydroneopterin monophosphate dephosphorylase (DNMPPA), EC 3.6.1, 3.6.1.-
   Dihydroneopterin monophosphate + H2O => Phosphate + Dihydroneopterin  (cytosol)

128. GTP cyclohydrolase II (25drapp) (GTPCII2), EC 3.5.4.25
   GTP C10H12N5O14P3 + 3 H2O => 2,5-Diamino-6-(ribosylamino)-4-(3H)-pyrimidinone 5'-phosphate + 2 H+ + Diphosphate + Formate  (cytosol)

129. Diaminohydroxyphosphoribosylaminopryrimidine deaminase (25drapp) (DHPPDA2), EC 3.5.4.26
   2,5-Diamino-6-(ribosylamino)-4-(3H)-pyrimidinone 5'-phosphate + H2O + H+ => 5-Amino-6-(5'-phosphoribosylamino)uracil + Ammonium  (cytosol)

130. 5-amino-6-(5-phosphoribosylamino)uracil reductase (APRAUR), EC 1.1.1.193
   5-Amino-6-(5'-phosphoribosylamino)uracil + H+ + NADPH => NADP+ + 5-Amino-6-(5'-phosphoribitylamino)uracil  (cytosol)

131. Pyrimidine phosphatase (PMDPHT), EC 3.1.3.-, 3.1.3.104
   5-Amino-6-(5'-phosphoribitylamino)uracil + H2O => 4-(1-D-Ribitylamino)-5-aminouracil + Phosphate  (cytosol)

132. GTP diphosphokinase (GTPDPK), EC 2.7.6.5
   ATP C10H12N5O13P3 + GTP C10H12N5O14P3 => H+ + AMP C10H12N5O7P + Guanosine 3'-diphosphate 5'-triphosphate  (cytosol)

133. Guanosine-5'-triphosphate,3'-diphosphate diphosphatase (GTPDPDP), EC 3.6.1.11, 3.6.1.40
   Guanosine 3'-diphosphate 5'-triphosphate + H2O => Guanosine 3',5'-bis(diphosphate) + H+ + Phosphate  (cytosol)

134. Hydroxyethylthiazole kinase (HETZK), EC 2.7.1.50
   4-Methyl-5-(2-hydroxyethyl)-thiazole + ATP C10H12N5O13P3 => ADP C10H12N5O10P2 + H+ + 4-Methyl-5-(2-phosphoethyl)-thiazole  (cytosol)

135. Hydroxymethylpyrimidine kinase (ATP) (HMPK1), EC 2.7.1.49
   4-Amino-5-hydroxymethyl-2-methylpyrimidine + ATP C10H12N5O13P3 => ADP C10H12N5O10P2 + H+ + 4-Amino-2-methyl-5-phosphomethylpyrimidine  (cytosol)

136. 6-hydroxymethyl-dihydropterin pyrophosphokinase (HPPK2), EC 2.7.6.3
   6-hydroxymethyl dihydropterin + ATP C10H12N5O13P3 => H+ + AMP C10H12N5O7P + 6-hydroxymethyl-dihydropterin pyrophosphate  (cytosol)

137. Isochorismate synthase (ICHORS), EC 5.4.4.2
   Chorismate <=> Isochorismate  (cytosol)

138. Isochorismatase (ICHORT), EC 3.3.2.1
   H2O + Isochorismate => Pyruvate + 2,3-Dihydro-2,3-dihydroxybenzoate  (cytosol)

139. 3-methyl-2-oxobutanoate hydroxymethyltransferase (MOHMT), EC 2.1.2.11
   3-Methyl-2-oxobutanoate + H2O + 5,10-Methylenetetrahydrofolate => 5,6,7,8-Tetrahydrofolate + 2-Dehydropantoate  (cytosol)

140. 2-dehydropantoate 2-reductase (DPR), EC 1.1.1.169
   2-Dehydropantoate + H+ + NADPH => NADP+ + (R)-Pantoate  (cytosol)

141. NAD kinase (NADK), EC 2.7.1.23
   ATP C10H12N5O13P3 + NAD+ => ADP C10H12N5O10P2 + NADP+ + H+  (cytosol)

142. NAD nucleosidase (NADN), EC 3.2.2.5, 3.2.2.6, 3.5.1.-
   H2O + NAD+ => H+ + Nicotinamide + ADPribose C15H21N5O14P2  (cytosol)

143. Nicotinamidase (NNAM), EC 3.5.1.19
   H2O + Nicotinamide => Nicotinate + Ammonium  (cytosol)

144. NADP phosphatase (NADPPPS), EC 3.1.3.-, 3.1.3.1, 3.1.3.2
   H2O + NADP+ => Phosphate + NAD+  (cytosol)

145. NAD synthase (nh3) (NADS1), EC 6.3.1.5, 6.3.5.1
   ATP C10H12N5O13P3 + Deamino-NAD+ + Ammonium => H+ + Diphosphate + NAD+ + AMP C10H12N5O7P  (cytosol)

146. Nicotinamide-nucleotide adenylyltransferase (NMNAT), EC 2.7.7.1, 2.7.7.18
   ATP C10H12N5O13P3 + H+ + NMN C11H14N2O8P => Diphosphate + NAD+  (cytosol)

147. Nicotinamide-nucleotide amidase (NMNDA), EC 3.5.1.42
   H2O + NMN C11H14N2O8P => Ammonium + Nicotinate D-ribonucleotide  (cytosol)

148. NMN nucleosidase (NMNN), EC 3.2.2.14
   H2O + NMN C11H14N2O8P => H+ + Alpha-D-Ribose 5-phosphate + Nicotinamide  (cytosol)

149. Thiamine kinase (TMK), EC 2.7.1.89
   ATP C10H12N5O13P3 + Thiamin => ADP C10H12N5O10P2 + H+ + Thiamin monophosphate  (cytosol)